Cardiolipin Biosynthesis CL(i-12:0/a-17:0/a-15:0/i-18:0)[rac] (SMP0419791)

Organism: Mus musculus
Category: Metabolite Pathway / Metabolic

Description
Cardiolipin (CL) is an important component of the inner mitochondrial membrane where it constitutes about 20% of the total lipid composition. It is essential for the optimal function of numerous enzymes that are involved in mitochondrial energy metabolism (Wikipedia). Cardiolipin biosynthesis occurs mainly in the mitochondria, but there also exists an alternative synthesis route for CDP-diacylglycerol that takes place in the endoplasmic reticulum. This second route may supplement this pathway. All membrane-localized enzymes are coloured dark green in the image. First, dihydroxyacetone phosphate (or glycerone phosphate) from glycolysis is used by the cytosolic enzyme glycerol-3-phosphate dehydrogenase [NAD(+)] to synthesize sn-glycerol 3-phosphate. Second, the mitochondrial outer membrane enzyme glycerol-3-phosphate acyltransferase esterifies an acyl-group to the sn-1 position of sn-glycerol 3-phosphate to form 1-acyl-sn-glycerol 3-phosphate (lysophosphatidic acid or LPA). Third, the enzyme 1-acyl-sn-glycerol-3-phosphate acyltransferase converts LPA into phosphatidic acid (PA or 1,2-diacyl-sn-glycerol 3-phosphate) by esterifying an acyl-group to the sn-2 position of the glycerol backbone. PA is then transferred to the inner mitochondrial membrane to continue cardiolipin synthesis. Fourth, magnesium-dependent phosphatidate cytidylyltransferase catalyzes the conversion of PA into CDP-diacylglycerol. Fifth, CDP-diacylglycerol--glycerol-3-phosphate 3-phosphatidyltransferase synthesizes phosphatidylglycerophosphate (PGP). Sixth, phosphatidylglycerophosphatase and protein-tyrosine phosphatase dephosphorylates PGP to form phosphatidylglycerol (PG). Last, cardiolipin synthase catalyzes the synthesis of cardiolipin by transferring a phosphatidyl group from a second CDP-diacylglycerol to PG. It requires a divalent metal cation cofactor.

References
PMID 3027100, PMID 3755721, PMID 3015943, PMID 1721057, PMID 16682971, PMID 16141072